Pathway: Sulfur metabolism - Sulfurospirillum diekertiae JPD-1
KEGG pathway sulj00920
Organism: Sulfurospirillum diekertiae JPD-1 (Prokaryotes > Bacteria > Campylobacterota > Sulfurospirillum)
Derived from the reference map by orthology, which does not show that the pathway is active here.
Class: Metabolism > Energy metabolism

Cysteine biosynthesis, serine => cysteine (module M00021, complete in this genome)
1. L-Serine => O-Acetyl-L-serine. L-Serine + Acetyl-CoA <=> O-Acetyl-L-serine + CoA (R00586, EC 2.3.1.30). Catalysed by serine O-acetyltransferase: SJPD1_1624.
2. O-Acetyl-L-serine + Hydrogen sulfide => L-Cysteine. O-Acetyl-L-serine + Hydrogen sulfide <=> L-Cysteine + Acetate (R00897, EC 2.5.1.47). Catalysed by cysteine synthase: SJPD1_1693.

Assimilatory sulfate reduction, sulfate => H2S (module M00176, partly present)
1. Sulfate <=> Adenylyl sulfate. ATP + Sulfate <=> Diphosphate + Adenylyl sulfate (R00529, EC 2.7.7.4). Catalysed by sulfate adenylyltransferase subunit 1: SJPD1_2759; sulfate adenylyltransferase subunit 2: SJPD1_2758; sulfate adenylyltransferase: SJPD1_2164.
2. Adenylyl sulfate => 3'-Phosphoadenylyl sulfate. Reaction R00509. No gene is listed for this step.
3. 3'-Phosphoadenylyl sulfate => Sulfite. Thioredoxin + 3'-Phosphoadenylyl sulfate <=> Thioredoxin disulfide + Sulfite + Adenosine 3',5'-bisphosphate (R02021, EC 1.8.4.8). Catalysed by phosphoadenosine phosphosulfate reductase: SJPD1_2757.
4. Sulfite <=> Hydrogen sulfide. Hydrogen sulfide + 6 Oxidized ferredoxin + 3 H2O <=> Sulfite + 6 Reduced ferredoxin + 6 H+ (R00859, EC 1.8.7.1). Catalysed by sulfite reductase (ferredoxin): SJPD1_2763.

Further reactions
3'-Phosphoadenylyl sulfate => Adenylyl sulfate. 3'-Phosphoadenylyl sulfate + H2O <=> Adenylyl sulfate + Orthophosphate (R00508, EC 3.1.3.7). Catalysed by bifunctional oligoribonuclease and PAP phosphatase NrnA: SJPD1_0285.
Hydrogen sulfide => Polysulfide. n Hydrogen sulfide + n Quinone <=> Polysulfide + n Hydroquinone (R10152, EC 1.8.5.4). Catalysed by sulfide:quinone oxidoreductase: SJPD1_1610, SJPD1_2342.
Thiosulfate <=> Hydrogen sulfide + Sulfite. Thiosulfate + Menaquinol <=> Sulfite + Hydrogen sulfide + Menaquinone (R10149, EC 1.8.5.5). Catalysed by thiosulfate reductase / polysulfide reductase chain A: SJPD1_2864, SJPD1_2871, SJPD1_0305, SJPD1_0309.
Tetrathionate => Thiosulfate. Tetrathionate + 2 e- <=> 2 Thiosulfate (R10150). Catalysed by tetrathionate reductase subunit A: SJPD1_2295; tetrathionate reductase subunit B: SJPD1_2297; tetrathionate reductase subunit C: SJPD1_2296.
L-Homoserine => O-Succinyl-L-homoserine. Succinyl-CoA + L-Homoserine <=> CoA + O-Succinyl-L-homoserine (R01777, EC 2.3.1.46). Catalysed by homoserine O-acetyltransferase/O-succinyltransferase: SJPD1_0594.

Other genes on the map
SJPD1_2579: Sulfate-binding protein [K23163]
SJPD1_2578: Sulfate transport system permease protein CysT [K02046]
SJPD1_2577: Sulfate transport system permease protein CysW [K02047]
SJPD1_2576: Sulfate/thiosulfate import ATP-binding protein CysA [K02045; EC 7.3.2.3]

Modules complete in this genome
Cysteine biosynthesis, serine => cysteine (M00021)
